One subsystem of AGORA 1.03 Bifidobacterium longum E18, a genome-scale metabolic model of Bifidobacterium longum E18: 3 reactions and 3 genes.

- glyoxylate + Water + Nicotinamide adenine dinucleotide → 2 proton + Nicotinamide adenine dinucleotide - reduced + oxalate(2-) in the cytosol. Glyoxylate Oxidase, encoded by 1322347.3.peg.513.
- proton + (S)-lactaldehyde + Nicotinamide adenine dinucleotide - reduced ⇌ (S)-propane-1,2-diol + Nicotinamide adenine dinucleotide in the cytosol. lacaldehyde reductase (S-propane-1,2-diol forming) (EC 1.1.1.77), encoded by 1322347.3.peg.1651.
- 2-phosphonatoglycolate(3-) + Water → glycolate + hydrogenphosphate in the cytosol. Phosphoglycolate Phosphatase (EC 3.1.3.18), encoded by 1322347.3.peg.1063.

Subsystem: Glyoxylate and dicarboxylate metabolism